One subsystem of RA9 (SystemsBioinformatics/pub-data), a genome-scale metabolic model of Pseudomonas putida KT2440: 3 reactions and 9 genes.

reaction | equation | compartment | EC | gene rule | PMID
ketimine reductase;Delta1-piperideine-2-carboxylate reductase | 1-piperideine-2-carboxylate + NADH-P-OR-NOP + 2 H+ → L-pipecolate + NAD(P)+ | system | 1.5.1.1 | PP_4431 | -
1-piperideine 6-carboxylate reductase;tetrahydropiperidine-2-carboxylate reductase;L-piperideine 6-carboxylate reductase | 1-piperideine 6-carboxylate + NADPH + 2 H+ → L-pipecolate + NADP+ | system | - | PP_5095 | 24431009
alpha-aminoadipate aminotransferase;L-2-aminoadipate aminotransferase;2-aminoadipate-2-oxoglutarate aminotransferase | 2-oxoglutarate + L-2-aminoadipate ⇌ 2-oxoadipate + L-glutamate | system | 2.6.1.39 | PP_1109 or PP_2542 or PP_2642 or PP_3544 or PP_4197 or PP_5275 or PP_5342 | -

Genes: PP_4431, PP_5095, PP_1109, PP_2542, PP_2642, PP_3544, PP_4197, PP_5275, PP_5342

Subsystem: L-lysine degradation II (L-pipecolate pathway)